A KEGG organism pathway
Organism: Comamonas terrigena (Prokaryotes > Bacteria > Betaproteobacteria > Comamonas)
The steps and any description are KEGG's general ones. This genome's genes are matched to them by orthology.
Only part of this genome's gene assignments is listed here.

[Reaction sequence 1]
1) Acetyl-CoA + Oxaloacetate <=> Citrate. Citrate + CoA <=> Acetyl-CoA + H2O + Oxaloacetate (R00351, EC 2.3.3.1, 2.3.3.5). Catalysed by citrate synthase: gltA (CT3_11460); 2-methylcitrate synthase: prpC (CT3_15570).
2) Citrate => Isocitrate. Citrate <=> cis-Aconitate + H2O (R01325, EC 4.2.1.3). Catalysed by aconitate hydratase 2 / 2-methylisocitrate dehydratase: acnB (CT3_11570); aconitate hydratase A / 2-methylisocitrate dehydratase: acnA (CT3_11580). Then: Isocitrate <=> cis-Aconitate + H2O (R01900, EC 4.2.1.3). Catalysed by aconitate hydratase 2 / 2-methylisocitrate dehydratase: acnB; aconitate hydratase A / 2-methylisocitrate dehydratase: acnA. Alternatively: Citrate <=> Isocitrate (R01324, EC 4.2.1.3). Catalysed by aconitate hydratase 2 / 2-methylisocitrate dehydratase: acnB; aconitate hydratase A / 2-methylisocitrate dehydratase: acnA.
3) Isocitrate => 2-Oxoglutarate. Isocitrate + NADP+ <=> Oxalosuccinate + NADPH + H+ (R01899, EC 1.1.1.42). Catalysed by isocitrate dehydrogenase: icd (CT3_20720), icdA (CT3_20830). Then: Oxalosuccinate <=> 2-Oxoglutarate + CO2 (R00268, EC 1.1.1.42). Catalysed by isocitrate dehydrogenase: icd, icdA. Alternatively: Isocitrate + NADP+ <=> 2-Oxoglutarate + CO2 + NADPH + H+ (R00267, EC 1.1.1.42). Catalysed by isocitrate dehydrogenase: icd, icdA.
4) 2-Oxoglutarate + Enzyme N6-(lipoyl)lysine => [Dihydrolipoyllysine-residue succinyltransferase] S-succinyldihydrolipoyllysine. 2-Oxoglutarate + Thiamin diphosphate <=> 3-Carboxy-1-hydroxypropyl-ThPP + CO2 (R00621, EC 1.2.4.2). Catalysed by 2-oxoglutarate dehydrogenase E1 component: sucA (CT3_22230). Then: 3-Carboxy-1-hydroxypropyl-ThPP + Enzyme N6-(lipoyl)lysine <=> [Dihydrolipoyllysine-residue succinyltransferase] S-succinyldihydrolipoyllysine + Thiamin diphosphate (R03316, EC 1.2.4.2). Catalysed by 2-oxoglutarate dehydrogenase E1 component: sucA. Alternatively: 2-Oxoglutarate + Enzyme N6-(lipoyl)lysine <=> [Dihydrolipoyllysine-residue succinyltransferase] S-succinyldihydrolipoyllysine + CO2 (R01700, EC 1.2.4.2). Catalysed by 2-oxoglutarate dehydrogenase E1 component: sucA.
5) [Dihydrolipoyllysine-residue succinyltransferase] S-succinyldihydrolipoyllysine => Succinyl-CoA + Enzyme N6-(dihydrolipoyl)lysine. Succinyl-CoA + Enzyme N6-(dihydrolipoyl)lysine <=> CoA + [Dihydrolipoyllysine-residue succinyltransferase] S-succinyldihydrolipoyllysine (R02570, EC 2.3.1.61). Catalysed by 2-oxoglutarate dehydrogenase E2 component (dihydrolipoamide succinyltransferase): sucB (CT3_22220).
6) Enzyme N6-(dihydrolipoyl)lysine => Enzyme N6-(lipoyl)lysine. Enzyme N6-(dihydrolipoyl)lysine + NAD+ <=> Enzyme N6-(lipoyl)lysine + NADH + H+ (R07618, EC 1.8.1.4). Catalysed by dihydrolipoyl dehydrogenase: CT3_09440, lpdA (CT3_21800), odhL (CT3_22210).
7) Succinyl-CoA <=> Succinate. ATP + Succinate + CoA <=> ADP + Orthophosphate + Succinyl-CoA (R00405, EC 6.2.1.5). Catalysed by succinyl-CoA synthetase alpha subunit: sucD (CT3_40470); succinyl-CoA synthetase beta subunit: sucC (CT3_40460). Alternatively: Succinyl-CoA + Acetate <=> Acetyl-CoA + Succinate (R10343, EC 2.8.3.18). Catalysed by succinyl-CoA:acetate CoA-transferase: CT3_00490, CT3_01070.
8) Succinate <=> Fumarate. Quinone + Succinate <=> Hydroquinone + Fumarate (R02164, EC 1.3.5.1). Catalysed by succinate dehydrogenase flavoprotein subunit: sdhA (CT3_11490); succinate dehydrogenase iron-sulfur subunit: sdhB (CT3_11480); succinate dehydrogenase cytochrome b subunit: sdhC (CT3_11510); succinate dehydrogenase membrane anchor subunit: sdhD (CT3_11500).
9) Fumarate <=> (S)-Malate. (S)-Malate <=> Fumarate + H2O (R01082, EC 4.2.1.2). Catalysed by fumarate hydratase, class I: CT3_14380; fumarate hydratase, class II: fumC (CT3_14390).
10) (S)-Malate <=> Oxaloacetate. (S)-Malate + NAD+ <=> Oxaloacetate + NADH + H+ (R00342, EC 1.1.1.37). Catalysed by malate dehydrogenase: mdH (CT3_11530).

[Reaction sequence 2]
1) Glycerone phosphate <=> D-Glyceraldehyde 3-phosphate. D-Glyceraldehyde 3-phosphate <=> Glycerone phosphate (R01015, EC 5.3.1.1). Catalysed by triosephosphate isomerase (TIM): tpiA (CT3_10700).
2) D-Glyceraldehyde 3-phosphate <=> 3-Phospho-D-glyceroyl phosphate. D-Glyceraldehyde 3-phosphate + Orthophosphate + NAD+ <=> 3-Phospho-D-glyceroyl phosphate + NADH + H+ (R01061, EC 1.2.1.12). Catalysed by glyceraldehyde 3-phosphate dehydrogenase (phosphorylating): gapA (CT3_40120).
3) 3-Phospho-D-glyceroyl phosphate <=> 3-Phospho-D-glycerate. ATP + 3-Phospho-D-glycerate <=> ADP + 3-Phospho-D-glyceroyl phosphate (R01512, EC 2.7.2.3). Catalysed by phosphoglycerate kinase: pgk (CT3_40810).
4) 3-Phospho-D-glycerate <=> 2-Phospho-D-glycerate. 2-Phospho-D-glycerate <=> 3-Phospho-D-glycerate (R01518, EC 5.4.2.11). Catalysed by 2,3-bisphosphoglycerate-dependent phosphoglycerate mutase: gpmA (CT3_10000); 2,3-bisphosphoglycerate-dependent phosphoglycerate mutase: CT3_37150.
5) 2-Phospho-D-glycerate <=> Phosphoenolpyruvate. 2-Phospho-D-glycerate <=> Phosphoenolpyruvate + H2O (R00658, EC 4.2.1.11). Catalysed by enolase 1/2/3: eno (CT3_12130).
6) Phosphoenolpyruvate => Pyruvate. ATP + Pyruvate <=> ADP + Phosphoenolpyruvate (R00200, EC 2.7.1.40). Catalysed by pyruvate kinase: pyk (CT3_40060).

[Reaction sequence 3]
1) Oxaloacetate + Propanoyl-CoA <=> 2-Methylcitrate. 2-Methylcitrate + CoA <=> Propanoyl-CoA + Oxaloacetate + H2O (R00931, EC 2.3.3.5). Catalysed by 2-methylcitrate synthase: prpC.
2) 2-Methylcitrate => 2-Methyl-trans-aconitate. 2-Methylcitrate <=> 2-Methyl-trans-aconitate + H2O (R11263, EC 4.2.1.117). Catalysed by 2-methylcitrate dehydratase (2-methyl-trans-aconitate forming): CT3_15550.
3) 2-Methyl-trans-aconitate <=> (Z)-But-2-ene-1,2,3-tricarboxylate (R11264, EC 5.3.3.-). Catalysed by 2-methylaconitate isomerase: CT3_15540.
4) (Z)-But-2-ene-1,2,3-tricarboxylate <=> (2S,3R)-3-Hydroxybutane-1,2,3-tricarboxylate. (2S,3R)-3-Hydroxybutane-1,2,3-tricarboxylate <=> (Z)-But-2-ene-1,2,3-tricarboxylate + H2O (R04425, EC 4.2.1.99). Catalysed by aconitate hydratase 2 / 2-methylisocitrate dehydratase: acnB; aconitate hydratase A / 2-methylisocitrate dehydratase: acnA.
5) (2S,3R)-3-Hydroxybutane-1,2,3-tricarboxylate <=> Succinate. (2S,3R)-3-Hydroxybutane-1,2,3-tricarboxylate <=> Pyruvate + Succinate (R00409, EC 4.1.3.30). Catalysed by isocitrate/methylisocitrate lyase: aceA (CT3_20640).
6) Succinate <=> Fumarate. Reaction R02164 (sdhA, sdhB, sdhC, sdhD), as in step 8 of reaction sequence 1.
7) Fumarate <=> (S)-Malate. Reaction R01082 (CT3_14380, fumC), as in step 9 of reaction sequence 1.
8) (S)-Malate <=> Oxaloacetate. Reaction R00342 (mdH), as in step 10 of reaction sequence 1.

[Reaction sequence 4]
1) D-Fructose 6-phosphate + D-Glyceraldehyde 3-phosphate <=> D-Erythrose 4-phosphate + D-Xylulose 5-phosphate (R01067, EC 2.2.1.1). Catalysed by transketolase: tktA (CT3_40110).
2) D-Erythrose 4-phosphate + D-Fructose 6-phosphate <=> Sedoheptulose 7-phosphate + D-Glyceraldehyde 3-phosphate. Sedoheptulose 7-phosphate + D-Glyceraldehyde 3-phosphate <=> D-Erythrose 4-phosphate + D-Fructose 6-phosphate (R08575, EC 2.2.1.2). Catalysed by transaldolase: tal (CT3_06160).
3) Sedoheptulose 7-phosphate + D-Glyceraldehyde 3-phosphate <=> D-Ribose 5-phosphate + D-Xylulose 5-phosphate (R01641, EC 2.2.1.1). Catalysed by transketolase: tktA.
4) D-Xylulose 5-phosphate <=> D-Ribulose 5-phosphate. D-Ribulose 5-phosphate <=> D-Xylulose 5-phosphate (R01529, EC 5.1.3.1). Catalysed by ribulose-phosphate 3-epimerase: rpe (CT3_38900).
5) D-Ribulose 5-phosphate <=> D-Ribose 5-phosphate. D-Ribose 5-phosphate <=> D-Ribulose 5-phosphate (R01056, EC 5.3.1.6). Catalysed by ribose 5-phosphate isomerase A: rpiA (CT3_21880).

[Reaction sequence 5]
1) Acetyl-CoA + Oxaloacetate <=> Citrate. Reaction R00351 (gltA, prpC), as in step 1 of reaction sequence 1.
2) Citrate => cis-Aconitate. Reaction R01325 (acnB, acnA), as in step 2 of reaction sequence 1.
3) cis-Aconitate => Isocitrate. Reaction R01900 (acnB, acnA), as in step 2 of reaction sequence 1.
4) Isocitrate => Glyoxylate. Isocitrate <=> Succinate + Glyoxylate (R00479, EC 4.1.3.1). Catalysed by isocitrate/methylisocitrate lyase: aceA.
5) Acetyl-CoA + Glyoxylate <=> (S)-Malate. (S)-Malate + CoA <=> Acetyl-CoA + H2O + Glyoxylate (R00472, EC 2.3.3.9). Catalysed by malate synthase: glcB (CT3_39560).
6) (S)-Malate <=> Oxaloacetate. Reaction R00342 (mdH), as in step 10 of reaction sequence 1.

[Reaction sequence 6]
1) Glycine + Lipoylprotein <=> [Protein]-S8-aminomethyldihydrolipoyllysine + CO2 (R03425, EC 1.4.4.2). Catalysed by glycine cleavage system P protein (glycine dehydrogenase): gcvP (CT3_23620).
2) [Protein]-S8-aminomethyldihydrolipoyllysine + Tetrahydrofolate <=> Dihydrolipoylprotein + 5,10-Methylenetetrahydrofolate + Ammonia (R04125, EC 2.1.2.10). Catalysed by glycine cleavage system T protein (aminomethyltransferase): CT3_23600.
3) Dihydrolipoylprotein => Lipoylprotein. Dihydrolipoylprotein + NAD+ <=> Lipoylprotein + NADH + H+ (R03815, EC 1.8.1.4). Catalysed by dihydrolipoyl dehydrogenase: CT3_09440, lpdA, odhL.
4) From the substrate of step 2: Glycine + Tetrahydrofolate => Ammonia + 5,10-Methylenetetrahydrofolate. Glycine + Tetrahydrofolate + NAD+ <=> 5,10-Methylenetetrahydrofolate + Ammonia + CO2 + NADH + H+ (R01221, EC 1.4.1.27). Catalysed by glycine cleavage system P protein (glycine dehydrogenase): gcvP; dihydrolipoyl dehydrogenase: CT3_09440, lpdA, odhL; glycine cleavage system T protein (aminomethyltransferase): CT3_23600; glycine cleavage system H protein: gcvH (CT3_23610).

[Reaction sequence 7]
1) L-Serine => O-Acetyl-L-serine. L-Serine + Acetyl-CoA <=> O-Acetyl-L-serine + CoA (R00586, EC 2.3.1.30). Catalysed by serine O-acetyltransferase: cysE (CT3_11350), CT3_33940.
2) O-Acetyl-L-serine + Hydrogen sulfide => L-Cysteine. O-Acetyl-L-serine + Hydrogen sulfide <=> L-Cysteine + Acetate (R00897, EC 2.5.1.47). Catalysed by cysteine synthase: CT3_10950, cysK (CT3_35740).

[Reaction sequence 8]
1) Acetyl-CoA <=> Acetyl phosphate. Acetyl-CoA + Orthophosphate <=> CoA + Acetyl phosphate (R00230, EC 2.3.1.8). Catalysed by phosphate acetyltransferase: CT3_37440.
2) Acetyl phosphate <=> Acetate. ATP + Acetate <=> ADP + Acetyl phosphate (R00315, EC 2.7.2.1). Catalysed by acetate kinase: ackA (CT3_37430).

[Reaction sequence 9 (genes listed for only part of it)]
1) CO2 + D-Ribulose 1,5-bisphosphate => 3-Phospho-D-glycerate. Reaction R00024.
2) 3-Phospho-D-glycerate <=> 3-Phospho-D-glyceroyl phosphate. Reaction R01512 (pgk), as in step 3 of reaction sequence 2.
3) 3-Phospho-D-glyceroyl phosphate <=> D-Glyceraldehyde 3-phosphate. Reaction R01061 (gapA), as in step 2 of reaction sequence 2.
4) D-Glyceraldehyde 3-phosphate <=> Glycerone phosphate. Reaction R01015 (tpiA), as in step 1 of reaction sequence 2.
5) D-Glyceraldehyde 3-phosphate + Glycerone phosphate <=> D-Fructose 1,6-bisphosphate. D-Fructose 1,6-bisphosphate <=> Glycerone phosphate + D-Glyceraldehyde 3-phosphate (R01068, EC 4.1.2.13). Catalysed by fructose-bisphosphate aldolase, class II: cbbA (CT3_40050).
6) D-Fructose 1,6-bisphosphate => D-Fructose 6-phosphate. D-Fructose 1,6-bisphosphate + H2O <=> D-Fructose 6-phosphate + Orthophosphate (R00762, EC 3.1.3.11). Catalysed by fructose-1,6-bisphosphatase I: fbp (CT3_17050).
7) D-Fructose 6-phosphate + D-Glyceraldehyde 3-phosphate <=> D-Erythrose 4-phosphate + D-Xylulose 5-phosphate. Reaction R01067 (tktA), as in step 1 of reaction sequence 4.
8) D-Erythrose 4-phosphate + Glycerone phosphate => Sedoheptulose 1,7-bisphosphate. Sedoheptulose 1,7-bisphosphate <=> Glycerone phosphate + D-Erythrose 4-phosphate (R01829, EC 4.1.2.13). Catalysed by fructose-bisphosphate aldolase, class II: cbbA.
9) From the product of step 7: D-Erythrose 4-phosphate + D-Fructose 6-phosphate <=> Sedoheptulose 7-phosphate + D-Glyceraldehyde 3-phosphate. Reaction R08575 (tal), as in step 2 of reaction sequence 4.
10) From the product of step 8: Sedoheptulose 1,7-bisphosphate => Sedoheptulose 7-phosphate. Reaction R01845.
11) Sedoheptulose 7-phosphate + D-Glyceraldehyde 3-phosphate <=> D-Ribose 5-phosphate + D-Xylulose 5-phosphate. Reaction R01641 (tktA), as in step 3 of reaction sequence 4.
12) D-Ribose 5-phosphate <=> D-Ribulose 5-phosphate. Reaction R01056 (rpiA), as in step 5 of reaction sequence 4.
13) From the product of step 11: D-Xylulose 5-phosphate <=> D-Ribulose 5-phosphate. Reaction R01529 (rpe), as in step 4 of reaction sequence 4.
14) D-Ribulose 5-phosphate => D-Ribulose 1,5-bisphosphate. Reaction R01523.

[Reaction sequence 10 (genes listed for only part of it)]
1) alpha-D-Glucose => alpha-D-Glucose 6-phosphate. Reaction R01786 or R02189 or R09085.
2) alpha-D-Glucose 6-phosphate <=> D-Fructose 6-phosphate (R13199, EC 5.3.1.9). Catalysed by glucose-6-phosphate isomerase: pgi_1 (CT3_06170), pgi_2 (CT3_26330).
3) D-Fructose 6-phosphate => D-Fructose 1,6-bisphosphate. ATP + D-Fructose 6-phosphate <=> ADP + D-Fructose 1,6-bisphosphate (R00756, EC 2.7.1.11). Catalysed by ATP-dependent phosphofructokinase / diphosphate-dependent phosphofructokinase: pfkA (CT3_34020).
4) D-Fructose 1,6-bisphosphate <=> Glycerone phosphate + D-Glyceraldehyde 3-phosphate. Reaction R01068 (cbbA), as in step 5 of reaction sequence 9.
5) Glycerone phosphate <=> D-Glyceraldehyde 3-phosphate. Reaction R01015 (tpiA), as in step 1 of reaction sequence 2.
6) D-Glyceraldehyde 3-phosphate <=> 3-Phospho-D-glyceroyl phosphate. Reaction R01061 (gapA), as in step 2 of reaction sequence 2.
7) 3-Phospho-D-glyceroyl phosphate <=> 3-Phospho-D-glycerate. Reaction R01512 (pgk), as in step 3 of reaction sequence 2.
8) 3-Phospho-D-glycerate <=> 2-Phospho-D-glycerate. Reaction R01518 (gpmA, CT3_37150), as in step 4 of reaction sequence 2.
9) 2-Phospho-D-glycerate <=> Phosphoenolpyruvate. Reaction R00658 (eno), as in step 5 of reaction sequence 2.
10) Phosphoenolpyruvate => Pyruvate. Reaction R00200 (pyk), as in step 6 of reaction sequence 2.

[Reaction sequence 11 (genes listed for only part of it)]
1) 3-Phospho-D-glycerate => 3-Phosphonooxypyruvate. Reaction R01513.
2) 3-Phosphonooxypyruvate => O-Phospho-L-serine. O-Phospho-L-serine + 2-Oxoglutarate <=> 3-Phosphonooxypyruvate + L-Glutamate (R04173, EC 2.6.1.52). Catalysed by phosphoserine aminotransferase: serC (CT3_18500).
3) O-Phospho-L-serine => L-Serine. O-Phospho-L-serine + H2O <=> L-Serine + Orthophosphate (R00582, EC 3.1.3.3). Catalysed by phosphoserine phosphatase: CT3_28650.

[Reaction sequence 12 (genes listed for only part of it)]
1) beta-D-Glucose 6-phosphate => D-Glucono-1,5-lactone 6-phosphate. Reaction R02736.
2) D-Glucono-1,5-lactone 6-phosphate => 6-Phospho-D-gluconate. Reaction R02035.
3) 6-Phospho-D-gluconate => 2-Dehydro-3-deoxy-6-phospho-D-gluconate. 6-Phospho-D-gluconate <=> 2-Dehydro-3-deoxy-6-phospho-D-gluconate + H2O (R02036, EC 4.2.1.12). Catalysed by phosphogluconate dehydratase: edd (CT3_21290).
4) 2-Dehydro-3-deoxy-6-phospho-D-gluconate <=> D-Glyceraldehyde 3-phosphate + Pyruvate (R05605, EC 4.1.2.14). Catalysed by 2-dehydro-3-deoxyphosphogluconate aldolase / (4S)-4-hydroxy-2-oxoglutarate aldolase: CT3_21280.

[Reaction sequence 13 (genes listed for only part of it)]
1) Phosphoenolpyruvate => Oxaloacetate. Orthophosphate + Oxaloacetate <=> H2O + Phosphoenolpyruvate + CO2 (R00345, EC 4.1.1.31). Catalysed by phosphoenolpyruvate carboxylase: ppc (CT3_08050).
2) Oxaloacetate <=> (S)-Malate. Reaction R00343.
3) (S)-Malate <=> Pyruvate + CO2. (S)-Malate + NADP+ <=> Pyruvate + CO2 + NADPH + H+ (R00216, EC 1.1.1.40). Catalysed by malate dehydrogenase (oxaloacetate-decarboxylating)(NADP+): maeB (CT3_32680), maeB1 (CT3_41250).
4) Pyruvate => Phosphoenolpyruvate. Reaction R00206.

[Reaction sequence 14 (genes listed for only part of it)]
1) Propanoyl-CoA => (S)-Methylmalonyl-CoA. ATP + Propanoyl-CoA + HCO3- <=> ADP + Orthophosphate + (S)-Methylmalonyl-CoA (R01859, EC 6.4.1.3). Catalysed by propionyl-CoA carboxylase alpha subunit: CT3_20340; propionyl-CoA carboxylase beta subunit: CT3_20330; acetyl-CoA/propionyl-CoA/long-chain acyl-CoA carboxylase, biotin carboxylase, biotin carboxyl carrier protein: CT3_05650, CT3_22500.
2) (S)-Methylmalonyl-CoA => (R)-Methylmalonyl-CoA. Reaction R02765.
3) (R)-Methylmalonyl-CoA <=> Succinyl-CoA (R00833, EC 5.4.99.2). Catalysed by methylmalonyl-CoA mutase: CT3_20310.

[Further reactions]
* Acetyl-CoA => Malonyl-CoA. ATP + Acetyl-CoA + HCO3- <=> ADP + Orthophosphate + Malonyl-CoA (R00742, EC 6.4.1.2). Catalysed by acetyl-CoA carboxylase, biotin carboxylase subunit: accC (CT3_35010); acetyl-CoA carboxylase carboxyl transferase subunit alpha: accA (CT3_13030); acetyl-CoA carboxylase carboxyl transferase subunit beta: accD (CT3_33860); acetyl-CoA carboxylase biotin carboxyl carrier protein: accB (CT3_35020); acetyl-CoA/propionyl-CoA/long-chain acyl-CoA carboxylase, biotin carboxylase, biotin carboxyl carrier protein: CT3_05650, CT3_22500.
* 3-Methylfumaryl-CoA => (3S)-Citramalyl-CoA. 3-Methylfumaryl-CoA + H2O <=> (3S)-Citramalyl-CoA (R09282, EC 4.2.1.153). Catalysed by 3-methylfumaryl-CoA hydratase: CT3_00830.
* (S)-3-Hydroxybutanoyl-CoA <=> Acetoacetyl-CoA. (S)-3-Hydroxybutanoyl-CoA + NAD+ <=> Acetoacetyl-CoA + NADH + H+ (R01975, EC 1.1.1.35). Catalysed by 3-hydroxyacyl-CoA dehydrogenase: CT3_23420, CT3_36090, CT3_36380.
* Acetoacetyl-CoA <=> Acetyl-CoA. 2 Acetyl-CoA <=> CoA + Acetoacetyl-CoA (R00238, EC 2.3.1.9). Catalysed by acetyl-CoA C-acetyltransferase: CT3_00160, CT3_04630, phbA (CT3_19760), CT3_23410, CT3_36080.
* Pyruvate => Phosphoenolpyruvate. ATP + Pyruvate + H2O <=> AMP + Phosphoenolpyruvate + Orthophosphate (R00199, EC 2.7.9.2). Catalysed by pyruvate, water dikinase: ppsA (CT3_11990).
* Acetoacetyl-CoA <=> (R)-3-Hydroxybutanoyl-CoA. (R)-3-Hydroxybutanoyl-CoA + NADP+ <=> Acetoacetyl-CoA + NADPH + H+ (R01977, EC 1.1.1.36). Catalysed by acetoacetyl-CoA reductase: phbB-1 (CT3_19770).
* Hydrogen peroxide => Oxygen. 2 Hydrogen peroxide <=> Oxygen + 2 H2O (R00009, EC 1.11.1.6). Catalysed by catalase: katE (CT3_17580).
* Glycine => L-Serine. 5,10-Methylenetetrahydrofolate + Glycine + H2O <=> Tetrahydrofolate + L-Serine (R00945, EC 2.1.2.1). Catalysed by glycine hydroxymethyltransferase: glyA1 (CT3_29880).
* Acetate => Acetyl-CoA. ATP + Acetate + CoA <=> AMP + Diphosphate + Acetyl-CoA (R00235, EC 6.2.1.1). Catalysed by acetyl-CoA synthetase: acsA (CT3_14470).
* 10-Formyltetrahydrofolate => 5,10-Methenyltetrahydrofolate. 5,10-Methenyltetrahydrofolate + H2O <=> 10-Formyltetrahydrofolate + H+ (R01655, EC 3.5.4.9). Catalysed by methylenetetrahydrofolate dehydrogenase (NADP+) / methenyltetrahydrofolate cyclohydrolase: folD (CT3_21850).
* 5,10-Methenyltetrahydrofolate => 5,10-Methylenetetrahydrofolate. 5,10-Methylenetetrahydrofolate + NADP+ <=> 5,10-Methenyltetrahydrofolate + NADPH (R01220, EC 1.5.1.5). Catalysed by methylenetetrahydrofolate dehydrogenase (NADP+) / methenyltetrahydrofolate cyclohydrolase: folD.
* 5,10-Methylenetetrahydrofolate => 5-Methyltetrahydrofolate. 5-Methyltetrahydrofolate + NAD+ <=> 5,10-Methylenetetrahydrofolate + NADH + H+ (R07168, EC 1.5.1.54). Catalysed by methylenetetrahydrofolate reductase (NADH): metF (CT3_05140).
* Propanoyl-CoA => Propenoyl-CoA. Electron-transferring flavoprotein + Propanoyl-CoA <=> Reduced electron-transferring flavoprotein + Propenoyl-CoA (R04432, EC 1.3.8.1). Catalysed by butyryl-CoA dehydrogenase: CT3_04670.
* 3-Oxopropanoate => Acetyl-CoA. 3-Oxopropanoate + CoA + NAD+ <=> Acetyl-CoA + CO2 + NADH + H+ (R00705, EC 1.2.1.18, 1.2.1.27). Catalysed by malonate-semialdehyde dehydrogenase (acetylating) / methylmalonate-semialdehyde dehydrogenase: mmsA (CT3_19560), mmsA-2 (CT3_41110).
* 3-Oxopropanoate => Acetyl-CoA. 3-Oxopropanoate + CoA + NADP+ <=> Acetyl-CoA + CO2 + NADPH + H+ (R00706, EC 1.2.1.18). Catalysed by malonate-semialdehyde dehydrogenase (acetylating) / methylmalonate-semialdehyde dehydrogenase: mmsA, mmsA-2.
* D-Ribose 5-phosphate <=> 5-Phospho-alpha-D-ribose 1-diphosphate. ATP + D-Ribose 5-phosphate <=> AMP + 5-Phospho-alpha-D-ribose 1-diphosphate (R01049, EC 2.7.6.1). Catalysed by ribose-phosphate pyrophosphokinase: prs (CT3_07740).
* 2-Oxoglutarate <=> L-Glutamate. L-Glutamate + NADP+ + H2O <=> 2-Oxoglutarate + Ammonia + NADPH + H+ (R00248, EC 1.4.1.3). Catalysed by glutamate dehydrogenase (NAD(P)+): gdhA_1 (CT3_00900).
* Pyruvate => Acetyl-CoA. Pyruvate + CoA + NAD+ <=> Acetyl-CoA + CO2 + NADH + H+ (R00209, EC 1.2.1.104). Catalysed by pyruvate dehydrogenase E1 component: aceE (CT3_21820); dihydrolipoyl dehydrogenase: CT3_09440, lpdA, odhL; pyruvate dehydrogenase E2 component (dihydrolipoyllysine-residue acetyltransferase): aceF (CT3_21810).
* Succinate semialdehyde <=> 4-Hydroxybutanoic acid. 4-Hydroxybutanoic acid + NAD+ <=> Succinate semialdehyde + NADH + H+ (R01644, EC 1.1.1.61). Catalysed by 4-hydroxybutyrate dehydrogenase: CT3_22930; 4-hydroxybutyrate dehydrogenase / sulfolactaldehyde 3-reductase: yihU (CT3_33130).
* Butanoyl-CoA => Crotonoyl-CoA. Butanoyl-CoA + FAD <=> FADH2 + Crotonoyl-CoA (R01175, EC 1.3.8.1). Catalysed by butyryl-CoA dehydrogenase: CT3_04670.
* (S)-3-Hydroxybutanoyl-CoA <=> Acetoacetyl-CoA. (S)-3-Hydroxybutanoyl-CoA + NADP+ <=> Acetoacetyl-CoA + NADPH + H+ (R01976, EC 1.1.1.157). Catalysed by 3-hydroxybutyryl-CoA dehydrogenase: hbdA (CT3_37490), CT3_39200.
* 2-Oxoglutarate => Succinyl-CoA. 2-Oxoglutarate + CoA + NAD+ <=> Succinyl-CoA + CO2 + NADH + H+ (R08549, EC 1.2.1.105). Catalysed by 2-oxoglutarate dehydrogenase E1 component: sucA; dihydrolipoyl dehydrogenase: CT3_09440, lpdA, odhL; 2-oxoglutarate dehydrogenase E2 component (dihydrolipoamide succinyltransferase): sucB.
* alpha-D-Glucose 6-phosphate <=> beta-D-Fructose 6-phosphate (R02740, EC 5.3.1.9). Catalysed by glucose-6-phosphate isomerase: pgi_1, pgi_2.
* L-Serine => Ammonia + Pyruvate. L-Serine <=> Pyruvate + Ammonia (R00220, EC 4.3.1.17, 4.3.1.19). Catalysed by L-serine dehydratase: sdaA (CT3_29390); threonine dehydratase: tdcB (CT3_00670), ilvA (CT3_06110).
* Formate => CO2. Formate + NAD+ <=> H+ + CO2 + NADH (R00519, EC 1.17.1.9). Catalysed by formate dehydrogenase major subunit: CT3_08180, fdoG (CT3_22250); formate dehydrogenase iron-sulfur subunit: fdnH (CT3_08170), fdoH (CT3_22260); formate dehydrogenase subunit gamma: fdnI_1 (CT3_08160), fdnI_2 (CT3_22270).
* D-Gluconic acid => 6-Phospho-D-gluconate. ATP + D-Gluconic acid <=> ADP + 6-Phospho-D-gluconate (R01737, EC 2.7.1.12). Catalysed by gluconokinase: CT3_21330.
* Formaldehyde => Formate. S-Formylglutathione + H2O <=> Formate + Glutathione (R00527, EC 3.1.2.12). Catalysed by S-formylglutathione hydrolase: fghA (CT3_30610).
* Formaldehyde => Formate. S-(Hydroxymethyl)glutathione + NAD+ <=> S-Formylglutathione + NADH + H+ (R06983, EC 1.1.1.284). Catalysed by S-(hydroxymethyl)glutathione dehydrogenase / alcohol dehydrogenase: adhC (CT3_30600).
* D-Glucono-1,5-lactone => D-Gluconic acid. D-Glucono-1,5-lactone + H2O <=> D-Gluconic acid (R01519, EC 3.1.1.17). Catalysed by gluconolactonase: CT3_30860.

The pathway described above: Carbon metabolism - Comamonas terrigena
KEGG pathway ctez01200
Class: Pathway map

Carbon metabolism is the most basic aspect of life. This map presents an overall view of central carbon metabolism, where the number of carbons is shown for each compound denoted by a circle, excluding a cofactor (CoA, CoM, THF, or THMPT) that is replaced by an asterisk. The map contains carbon utilization pathways of glycolysis (map00010), pentose phosphate pathway (map00030), and citrate cycle (map00020), and six known carbon fixation pathways (map00710 and map00720) as well as some pathways of methane metabolism (map00680). The six carbon fixation pathways are: (1) reductive pentose phosphate cycle (Calvin cycle) in plants and cyanobacteria that perform oxygenic photosynthesis, (2) reductive citrate cycle in photosynthetic green sulfur bacteria and some chemolithoautotrophs, (3) 3-hydroxypropionate bi-cycle in photosynthetic green nonsulfur bacteria, two variants of 4-hydroxybutyrate pathways in Crenarchaeota called (4) hydroxypropionate-hydroxybutyrate cycle and (5) dicarboxylate-hydroxybutyrate cycle, and (6) reductive acetyl-CoA pathway in methanogenic bacteria.

[Modules complete in this genome]
* Cysteine biosynthesis, serine => cysteine (M00021)
* Citrate cycle, first carbon oxidation, oxaloacetate => 2-oxoglutarate (M00010)
* Citrate cycle, second carbon oxidation, 2-oxoglutarate => oxaloacetate (M00011)
* Glyoxylate cycle (M00012)
* Glycolysis, core module involving three-carbon compounds (M00002)
* PRPP biosynthesis, ribose-5P => PRPP (M00005)
* Pentose phosphate pathway, non-oxidative phase, fructose-6P => ribose-5P (M00007)
* Citrate cycle (TCA cycle, Krebs cycle) (M00009)
* Glycine cleavage system (M00621)
* Phosphate acetyltransferase-acetate kinase pathway, acetyl-CoA => acetate (M00579)
* CAM (Crassulacean acid metabolism), dark (M00168)
* Pyruvate oxidation, pyruvate => acetyl-CoA (M00307)
* Methylcitrate cycle (M00982)
